Genome-scale model of Yarrowia lipolytica W29 (Wheeldon-Lab/iyali26_gem): Sphingolipid metabolism
Organism: Yarrowia lipolytica
105 reactions and 15 genes.

- H2O + mannosylinositol phosphorylceramide A (C24) → ceramide-1-(C24) + mannose-1D-myo-inositol 1-phosphate in the endoplasmic reticulum. IPS phospholipase C, encoded by YALI1_D23128g.
- H+_p+1 + NADPH + ceramide-1-(C24) + oxygen → NADP(+) + ceramide-2-(C24) + H2O in the endoplasmic reticulum. ceramide-1 hydroxylase (24C), encoded by YALI1_E20626g. MetaNetX MNXR126673.
- H+_p+1 + NADPH + oxygen + ceramide-2-(C24) → NADP(+) + H2O + ceramide-3-(C24) in the endoplasmic reticulum. ceramide-3 synthase (24C) (EC 1.-.-.-), encoded by YALI1_F17082g. Rhea 33667, 33668; MetaNetX MNXR126670.
- H+_p+1 + NADPH + oxygen + ceramide-3-(C24) → NADP(+) + H2O + ceramide-4-(C24) in the endoplasmic reticulum. ceramide-4 synthase (24C) (EC 1.-.-.-), encoded by YALI1_F17082g.
- ceramide-2-(C24) → phytosphingosine + lignoceric acid in the endoplasmic reticulum. dihydroceramidase, encoded by YALI1_D25664g.
- tetracosanoyl-CoA + phytosphingosine → H+_p+1 + coenzyme A + ceramide-2-(C24) in the endoplasmic reticulum. ceramide-2 synthase (24C), encoded by YALI1_F09542g. MetaNetX MNXR182699.
- 3-ketosphinganine + H+_p+1 + NADPH → NADP(+) + sphinganine in the endoplasmic reticulum. 3-dehydrosphinganine reductase (EC 1.1.1.102), encoded by YALI1_B22883g. Rhea 22640, 22641; KEGG R02978; MetaNetX MNXR94866.
- sphinganine + tetracosanoyl-CoA → H+_p+1 + coenzyme A + ceramide-1-(C24) in the endoplasmic reticulum. ceramide-1 synthase (24C), encoded by YALI1_F09542g. MetaNetX MNXR179209.
- H+_p+1 + NADPH + ceramide-1-(C24) + oxygen → NADP(+) + H2O + ceramide-2'-(C24) in the endoplasmic reticulum. ceramide-1 hydroxylase (24C) (EC 1.-.-.-), encoded by YALI1_F17082g. MetaNetX MNXR126673.
- H+_p+1 + NADPH + oxygen + ceramide-1-(C26) → NADP(+) + H2O + ceramide-2-(C26) in the endoplasmic reticulum. ceramide-1 hydroxylase (26C), encoded by YALI1_E20626g. MetaNetX MNXR126661.
- H+_p+1 + NADPH + oxygen + ceramide-2-(C26) → NADP(+) + H2O + ceramide-3-(C26) in the endoplasmic reticulum. ceramide-3 synthase (26C) (EC 1.-.-.-), encoded by YALI1_F17082g. MetaNetX MNXR126669.
- H+_p+1 + NADPH + oxygen + ceramide-3-(C26) → NADP(+) + H2O + ceramide-4-(C26) in the endoplasmic reticulum. ceramide-4 synthase (26C) (EC 1.-.-.-), encoded by YALI1_F17082g.
- ceramide-2-(C26) → phytosphingosine + cerotic acid in the endoplasmic reticulum. dihydroceramidase, encoded by YALI1_D25664g.
- hexacosanoyl-CoA + phytosphingosine → H+_p+1 + coenzyme A + ceramide-2-(C26) in the endoplasmic reticulum. ceramide-2 synthase (26C) (EC 2.3.1.24), encoded by YALI1_F09542g. MetaNetX MNXR126618.
- H+_p+1 + NADPH + oxygen + ceramide-1-(C26) → NADP(+) + H2O + ceramide-2'-(C26) in the endoplasmic reticulum. ceramide-1 hydroxylase (26C) (EC 1.-.-.-), encoded by YALI1_F17082g. MetaNetX MNXR126661.
- H+_p+1 + NADPH + sphinganine + oxygen → NADP(+) + H2O + phytosphingosine in the endoplasmic reticulum. phytosphingosine synthesis (EC 2.7.1.17), encoded by YALI1_E20626g. MetaNetX MNXR188708.
- phytosphingosine + lignoceric acid → ceramide-2-(C24) in the endoplasmic reticulum. phytoceramidase, encoded by YALI1_D25664g. MetaNetX MNXR175353.
- phytosphingosine + cerotic acid → ceramide-2-(C26) in the endoplasmic reticulum. phytoceramidase (EC 3.5.1.23), encoded by YALI1_D25664g. MetaNetX MNXR175353.
- phytosphingosine + ATP → H+_p+1 + phytosphingosine 1-phosphate + ADP in the endoplasmic reticulum. sphingolipid long chain base kinase (phytosphingosine) (EC 2.7.1.91), encoded by YALI1_B14826g.
- palmitoyl-CoA + L-serine + H+_p+1 → 3-ketosphinganine + coenzyme A + carbon dioxide in the endoplasmic reticulum. serine palmitotransferase (EC 2.3.1.50), encoded by YALI1_C04265g and YALI1_F20637g.
- H+_p+1 + NADPH + oxygen + Dihydroceramide → NADP(+) + H2O + Phytoceramide in the endoplasmic reticulum. dihydroceramide, NADPH: oxygen oxidoreductase, encoded by YALI1_E20626g.
- phytosphingosine 1-phosphate → 2-hydroxyhexadecanal + O-phosphoethanolamine + H+_p+1 in the endoplasmic reticulum. Phytosphingosine phosphate lyase (EC 4.1.2.27), encoded by YALI1_E33285g. Rhea 55208, 55209; MetaNetX MNXR146152.
- H2O + phytosphingosine 1-phosphate → phytosphingosine + phosphate in the endoplasmic reticulum. sphingoid base-phosphate phosphatase (phytosphingosine 1-phosphate) (EC 3.1.3.4), encoded by YALI1_E25290g.
- sphinganine + cerotic acid ⇌ ceramide-1-(C26) in the endoplasmic reticulum. dihydroceramidase, encoded by YALI1_D25664g.
- sphinganine + lignoceric acid ⇌ ceramide-1-(C24) in the endoplasmic reticulum. dihydroceramidase, encoded by YALI1_D25664g.
- ceramide-1-(C24) + Acyl-coA → coenzyme A + Dihydroceramide in the endoplasmic reticulum. acyl-CoA:sphingosine N-acyltransferase, encoded by YALI1_F09542g or YALI1_D05038g. KEGG R01496; MetaNetX MNXR147349.
- sphinganine + hexacosanoyl-CoA → H+_p+1 + coenzyme A + ceramide-1-(C26) in the endoplasmic reticulum. ceramide-1 synthase (26C) (EC 2.3.1.24), encoded by YALI1_F09542g. MetaNetX MNXR126619.
- sphinganine + ATP → H+_p+1 + sphinganine 1-phosphate + ADP in the endoplasmic reticulum. sphingolipid long chain base kinase (sphinganine) (EC 2.7.1.91), encoded by YALI1_B14826g. Rhea 15465, 15466; KEGG R02976; MetaNetX MNXR188848.
- sphinganine 1-phosphate → O-phosphoethanolamine + hexadecanal + H+_p+1 in the endoplasmic reticulum. sphinganine phosphate lyase (EC 4.1.2.27), encoded by YALI1_E33285g. MetaNetX MNXR162755.
- H2O + sphinganine 1-phosphate → sphinganine + phosphate in the endoplasmic reticulum. sphingoid base-phosphate phosphatase (sphinganine 1-phosphatase) (EC 3.1.3.4), encoded by YALI1_E25290g.
- H2O + mannosylinositol phosphorylceramide A (C26) → ceramide-1-(C26) + mannose-1D-myo-inositol 1-phosphate in the endoplasmic reticulum. IPS phospholipase C, encoded by YALI1_D23128g.
- H2O + mannosylinositol phosphorylceramide B' (C24) → ceramide-2'-(C24) + mannose-1D-myo-inositol 1-phosphate in the endoplasmic reticulum. IPS phospholipase C, encoded by YALI1_D23128g.
- H2O + mannosylinositol phosphorylceramide B' (C26) → ceramide-2'-(C26) + mannose-1D-myo-inositol 1-phosphate in the endoplasmic reticulum. IPS phospholipase C, encoded by YALI1_D23128g.
- H2O + mannosylinositol phosphorylceramide B (C24) → ceramide-2-(C24) + mannose-1D-myo-inositol 1-phosphate in the endoplasmic reticulum. IPS phospholipase C, encoded by YALI1_D23128g.
- H2O + mannosylinositol phosphorylceramide B (C26) → ceramide-2-(C26) + mannose-1D-myo-inositol 1-phosphate in the endoplasmic reticulum. IPS phospholipase C, encoded by YALI1_D23128g.
- H2O + mannosylinositol phosphorylceramide C (C24) → ceramide-3-(C24) + mannose-1D-myo-inositol 1-phosphate in the endoplasmic reticulum. IPS phospholipase C, encoded by YALI1_D23128g.
- H2O + mannosylinositol phosphorylceramide C (C26) → ceramide-3-(C26) + mannose-1D-myo-inositol 1-phosphate in the endoplasmic reticulum. IPS phospholipase C, encoded by YALI1_D23128g.
- H2O + mannosylinositol phosphorylceramide D (C24) → ceramide-4-(C24) + mannose-1D-myo-inositol 1-phosphate in the endoplasmic reticulum. IPS phospholipase C, encoded by YALI1_D23128g.
- H2O + mannosylinositol phosphorylceramide D (C26) → ceramide-4-(C26) + mannose-1D-myo-inositol 1-phosphate in the endoplasmic reticulum. IPS phospholipase C, encoded by YALI1_D23128g.
- H2O + inositol phosphomannosylinositol phosphoceramide A (C24) → ceramide-1-(C24) + mannose-(1D-myo-inositol 1-phosphate)2 in the endoplasmic reticulum. IPS phospholipase C, encoded by YALI1_D23128g.
- H2O + inositol phosphomannosylinositol phosphoceramide A (C26) → ceramide-1-(C26) + mannose-(1D-myo-inositol 1-phosphate)2 in the endoplasmic reticulum. IPS phospholipase C, encoded by YALI1_D23128g.
- H2O + inositol phosphomannosylinositol phosphoceramide B' (C24) → ceramide-2'-(C24) + mannose-(1D-myo-inositol 1-phosphate)2 in the endoplasmic reticulum. IPS phospholipase C, encoded by YALI1_D23128g.
- H2O + inositol phosphomannosylinositol phosphoceramide B' (C26) → ceramide-2'-(C26) + mannose-(1D-myo-inositol 1-phosphate)2 in the endoplasmic reticulum. IPS phospholipase C, encoded by YALI1_D23128g.
- H2O + inositol phosphomannosylinositol phosphoceramide B (C24) → ceramide-2-(C24) + mannose-(1D-myo-inositol 1-phosphate)2 in the endoplasmic reticulum. IPS phospholipase C, encoded by YALI1_D23128g.
- H2O + inositol phosphomannosylinositol phosphoceramide B (C26) → ceramide-2-(C26) + mannose-(1D-myo-inositol 1-phosphate)2 in the endoplasmic reticulum. IPS phospholipase C, encoded by YALI1_D23128g.
- H2O + inositol phosphomannosylinositol phosphoceramide C (C24) → ceramide-3-(C24) + mannose-(1D-myo-inositol 1-phosphate)2 in the endoplasmic reticulum. IPS phospholipase C, encoded by YALI1_D23128g.
- H2O + inositol phosphomannosylinositol phosphoceramide C (C26) → ceramide-3-(C26) + mannose-(1D-myo-inositol 1-phosphate)2 in the endoplasmic reticulum. IPS phospholipase C, encoded by YALI1_D23128g.
- H2O + inositol phosphomannosylinositol phosphoceramide D (C24) → ceramide-4-(C24) + mannose-(1D-myo-inositol 1-phosphate)2 in the endoplasmic reticulum. IPS phospholipase C, encoded by YALI1_D23128g.
- H2O + inositol phosphomannosylinositol phosphoceramide D (C26) → ceramide-4-(C26) + mannose-(1D-myo-inositol 1-phosphate)2 in the endoplasmic reticulum. IPS phospholipase C, encoded by YALI1_D23128g.
- H2O + inositol-P-ceramide A (C24) → 1D-myo-inositol 3-phosphate + ceramide-1-(C24) in the mitochondria. IPS phospholipase C, encoded by YALI1_D23128g.
- H2O + inositol-P-ceramide A (C26) → 1D-myo-inositol 3-phosphate + ceramide-1-(C26) in the mitochondria. IPS phospholipase C, encoded by YALI1_D23128g.
- H2O + inositol-P-ceramide B' (C24) → 1D-myo-inositol 3-phosphate + ceramide-2'-(C24) in the mitochondria. IPS phospholipase C, encoded by YALI1_D23128g.
- H2O + inositol-P-ceramide B' (C26) → 1D-myo-inositol 3-phosphate + ceramide-2'-(C26) in the mitochondria. IPS phospholipase C, encoded by YALI1_D23128g.
- H2O + inositol-P-ceramide B (C24) → 1D-myo-inositol 3-phosphate + ceramide-2-(C24) in the mitochondria. IPS phospholipase C, encoded by YALI1_D23128g.
- H2O + inositol-P-ceramide B (C26) → 1D-myo-inositol 3-phosphate + ceramide-2-(C26) in the mitochondria. IPS phospholipase C, encoded by YALI1_D23128g.
- H2O + inositol-P-ceramide C (C24) → 1D-myo-inositol 3-phosphate + ceramide-3-(C24) in the mitochondria. IPS phospholipase C, encoded by YALI1_D23128g.
- H2O + inositol-P-ceramide C (C26) → 1D-myo-inositol 3-phosphate + ceramide-3-(C26) in the mitochondria. IPS phospholipase C, encoded by YALI1_D23128g.
- H2O + inositol-P-ceramide D (C24) → 1D-myo-inositol 3-phosphate + ceramide-4-(C24) in the mitochondria. IPS phospholipase C, encoded by YALI1_D23128g.
- H2O + inositol-P-ceramide D (C26) → 1D-myo-inositol 3-phosphate + ceramide-4-(C26) in the mitochondria. IPS phospholipase C, encoded by YALI1_D23128g.
- H2O + mannosylinositol phosphorylceramide A (C24) → ceramide-1-(C24) + mannose-1D-myo-inositol 1-phosphate in the mitochondria. IPS phospholipase C, encoded by YALI1_D23128g.
- H2O + mannosylinositol phosphorylceramide A (C26) → ceramide-1-(C26) + mannose-1D-myo-inositol 1-phosphate in the mitochondria. IPS phospholipase C, encoded by YALI1_D23128g.
- H2O + mannosylinositol phosphorylceramide B' (C24) → ceramide-2'-(C24) + mannose-1D-myo-inositol 1-phosphate in the mitochondria. IPS phospholipase C, encoded by YALI1_D23128g.
- H2O + mannosylinositol phosphorylceramide B' (C26) → ceramide-2'-(C26) + mannose-1D-myo-inositol 1-phosphate in the mitochondria. IPS phospholipase C, encoded by YALI1_D23128g.
- H2O + mannosylinositol phosphorylceramide B (C24) → ceramide-2-(C24) + mannose-1D-myo-inositol 1-phosphate in the mitochondria. IPS phospholipase C, encoded by YALI1_D23128g.
- H2O + mannosylinositol phosphorylceramide B (C26) → ceramide-2-(C26) + mannose-1D-myo-inositol 1-phosphate in the mitochondria. IPS phospholipase C, encoded by YALI1_D23128g.
- H2O + mannosylinositol phosphorylceramide C (C24) → ceramide-3-(C24) + mannose-1D-myo-inositol 1-phosphate in the mitochondria. IPS phospholipase C, encoded by YALI1_D23128g.
- H2O + mannosylinositol phosphorylceramide C (C26) → ceramide-3-(C26) + mannose-1D-myo-inositol 1-phosphate in the mitochondria. IPS phospholipase C, encoded by YALI1_D23128g.
- H2O + mannosylinositol phosphorylceramide D (C24) → ceramide-4-(C24) + mannose-1D-myo-inositol 1-phosphate in the mitochondria. IPS phospholipase C, encoded by YALI1_D23128g.
- H2O + mannosylinositol phosphorylceramide D (C26) → ceramide-4-(C26) + mannose-1D-myo-inositol 1-phosphate in the mitochondria. IPS phospholipase C, encoded by YALI1_D23128g.
- H2O + inositol phosphomannosylinositol phosphoceramide A (C24) → ceramide-1-(C24) + mannose-(1D-myo-inositol 1-phosphate)2 in the mitochondria. IPS phospholipase C, encoded by YALI1_D23128g.
- H2O + inositol phosphomannosylinositol phosphoceramide A (C26) → ceramide-1-(C26) + mannose-(1D-myo-inositol 1-phosphate)2 in the mitochondria. IPS phospholipase C, encoded by YALI1_D23128g.
- H2O + inositol phosphomannosylinositol phosphoceramide B' (C24) → ceramide-2'-(C24) + mannose-(1D-myo-inositol 1-phosphate)2 in the mitochondria. IPS phospholipase C, encoded by YALI1_D23128g.
- H2O + inositol phosphomannosylinositol phosphoceramide B' (C26) → ceramide-2'-(C26) + mannose-(1D-myo-inositol 1-phosphate)2 in the mitochondria. IPS phospholipase C, encoded by YALI1_D23128g.
- H2O + inositol phosphomannosylinositol phosphoceramide B (C24) → ceramide-2-(C24) + mannose-(1D-myo-inositol 1-phosphate)2 in the mitochondria. IPS phospholipase C, encoded by YALI1_D23128g.
- H2O + inositol phosphomannosylinositol phosphoceramide B (C26) → ceramide-2-(C26) + mannose-(1D-myo-inositol 1-phosphate)2 in the mitochondria. IPS phospholipase C, encoded by YALI1_D23128g.
- H2O + inositol phosphomannosylinositol phosphoceramide C (C24) → ceramide-3-(C24) + mannose-(1D-myo-inositol 1-phosphate)2 in the mitochondria. IPS phospholipase C, encoded by YALI1_D23128g.
- H2O + inositol phosphomannosylinositol phosphoceramide C (C26) → ceramide-3-(C26) + mannose-(1D-myo-inositol 1-phosphate)2 in the mitochondria. IPS phospholipase C, encoded by YALI1_D23128g.
- H2O + inositol phosphomannosylinositol phosphoceramide D (C24) → ceramide-4-(C24) + mannose-(1D-myo-inositol 1-phosphate)2 in the mitochondria. IPS phospholipase C, encoded by YALI1_D23128g.
- H2O + inositol phosphomannosylinositol phosphoceramide D (C26) → ceramide-4-(C26) + mannose-(1D-myo-inositol 1-phosphate)2 in the mitochondria. IPS phospholipase C, encoded by YALI1_D23128g.
- H2O + inositol-P-ceramide A (C24) → ceramide-1-(C24) + 1D-myo-inositol 1-phosphate in the endoplasmic reticulum. IPS phospholipase C, encoded by YALI1_D23128g.
- H2O + inositol-P-ceramide A (C26) → ceramide-1-(C26) + 1D-myo-inositol 1-phosphate in the endoplasmic reticulum. IPS phospholipase C, encoded by YALI1_D23128g.
- H2O + inositol-P-ceramide B' (C24) → ceramide-2'-(C24) + 1D-myo-inositol 1-phosphate in the endoplasmic reticulum. IPS phospholipase C, encoded by YALI1_D23128g.
- H2O + inositol-P-ceramide B' (C26) → ceramide-2'-(C26) + 1D-myo-inositol 1-phosphate in the endoplasmic reticulum. IPS phospholipase C, encoded by YALI1_D23128g.
- H2O + inositol-P-ceramide B (C24) → ceramide-2-(C24) + 1D-myo-inositol 1-phosphate in the endoplasmic reticulum. IPS phospholipase C, encoded by YALI1_D23128g.
- H2O + inositol-P-ceramide B (C26) → ceramide-2-(C26) + 1D-myo-inositol 1-phosphate in the endoplasmic reticulum. IPS phospholipase C, encoded by YALI1_D23128g.
- H2O + inositol-P-ceramide C (C24) → ceramide-3-(C24) + 1D-myo-inositol 1-phosphate in the endoplasmic reticulum. IPS phospholipase C, encoded by YALI1_D23128g.
- H2O + inositol-P-ceramide C (C26) → ceramide-3-(C26) + 1D-myo-inositol 1-phosphate in the endoplasmic reticulum. IPS phospholipase C, encoded by YALI1_D23128g.
- H2O + inositol-P-ceramide D (C24) → ceramide-4-(C24) + 1D-myo-inositol 1-phosphate in the endoplasmic reticulum. IPS phospholipase C, encoded by YALI1_D23128g.
- H2O + inositol-P-ceramide D (C26) → ceramide-4-(C26) + 1D-myo-inositol 1-phosphate in the endoplasmic reticulum. IPS phospholipase C, encoded by YALI1_D23128g.
- hexacosanoyl-CoA + Sphinganine → H+_p+1 + coenzyme A + Ceramide-1 (Sphinganine:n-C26:0) in the cytoplasm. Ceramide-1 synthase (26C), encoded by YALI1_F09542g or YALI1_D05038g. MetaNetX MNXR126619.
- 0.01 1-phosphatidyl-1D-myo-inositol + Ceramide-1 (Sphinganine:n-C26:0) → 0.01 1,2-Diacyl-sn-glycerol + 0.01 Inositol phosphorylceramide, ceramide-1 (26C), yeast-specific in the cytoplasm. Inositol phosphorylceramide synthase (ceramide-1, 26C), yeast-specific (EC 1.14.19.17), encoded by YALI1_D08000g. MetaNetX MNXR144672.
- GDP-alpha-D-mannose + 0.01 Inositol phosphorylceramide, ceramide-1 (26C), yeast-specific → H+_p+1 + GDP + 0.01 mannosylinositol phosphorylceramide A (C26) in the cytoplasm. mannose-inositol phosphorylceramide synthase (ceramide-1, 26C), yeast-specific, encoded by YALI1_F10633g and YALI1_F21567g. MetaNetX MNXR144660.
- tetracosanoyl-CoA + Sphinganine → H+_p+1 + coenzyme A + Ceramide-1 (Sphinganine:n-C24:0) in the cytoplasm. Ceramide-1 synthase (24C), encoded by YALI1_F09542g or YALI1_D05038g. MetaNetX MNXR179209.
- 0.01 1-phosphatidyl-1D-myo-inositol + Ceramide-1 (Sphinganine:n-C24:0) → 0.01 1,2-Diacyl-sn-glycerol + 0.01 Inositol phosphorylceramide, ceramide-1 (24C), yeast-specific in the cytoplasm. Inositol phosphorylceramide synthase (ceramide-1, 24C), yeast-specific (EC 1.14.19.17), encoded by YALI1_D08000g. MetaNetX MNXR144673.
- GDP-alpha-D-mannose + 0.01 Inositol phosphorylceramide, ceramide-1 (24C), yeast-specific → H+_p+1 + GDP + 0.01 mannosylinositol phosphorylceramide A (C24) in the cytoplasm. mannose-inositiol phophorylceramide synthase (ceramide-1, 24C), yeast-specific, encoded by YALI1_F10633g and YALI1_F21567g. MetaNetX MNXR144661.
- tetracosanoyl-CoA + Phytosphingosine → H+_p+1 + coenzyme A + Ceramide-2 (Phytosphingosine:n-C24:0) in the cytoplasm. Ceramide-2 synthase (24C), encoded by YALI1_F09542g or YALI1_D05038g. MetaNetX MNXR182699.
- 0.01 1-phosphatidyl-1D-myo-inositol + Ceramide-2 (Phytosphingosine:n-C24:0) → 0.01 1,2-Diacyl-sn-glycerol + 0.01 Inositol phosphorylceramide, ceramide-2 (24C), yeast-specific in the cytoplasm. Inositol phosphorylceramide synthase (ceramide-2, 24C), yeast-specific (EC 1.14.19.17), encoded by YALI1_D08000g. MetaNetX MNXR144671.
- GDP-alpha-D-mannose + 0.01 Inositol phosphorylceramide, ceramide-2 (24C), yeast-specific → H+_p+1 + GDP + 0.01 mannosylinositol phosphorylceramide B (C24) in the cytoplasm. mannose-inositol phosphorylceramide synthase (ceramide-2, 24C), yeast-specific, encoded by YALI1_F10633g and YALI1_F21567g. MetaNetX MNXR144659.
- hexacosanoyl-CoA + Phytosphingosine → H+_p+1 + coenzyme A + Ceramide-2 (Phytosphingosine:n-C26:0) in the cytoplasm. Ceramide-2 synthase (26C), encoded by YALI1_F09542g or YALI1_D05038g. MetaNetX MNXR126618.
- 0.01 1-phosphatidyl-1D-myo-inositol + Ceramide-2 (Phytosphingosine:n-C26:0) → 0.01 1,2-Diacyl-sn-glycerol + 0.01 Inositol phosphorylceramide, ceramide-2 (26C), yeast-specific in the cytoplasm. Inositol phosphoryceramide synthase (ceramide-2, 26C), yeast-specific (EC 1.14.19.17), encoded by YALI1_D08000g. MetaNetX MNXR144670.
- GDP-alpha-D-mannose + 0.01 Inositol phosphorylceramide, ceramide-2 (26C), yeast-specific → H+_p+1 + GDP + 0.01 mannosylinositol phosphorylceramide B (C26) in the cytoplasm. mannose-inositol phosphorylceramide synthase (ceramide-2, 26C), yeast-specific, encoded by YALI1_F10633g and YALI1_F21567g. MetaNetX MNXR144658.
- 0.01 1-phosphatidyl-1D-myo-inositol + Ceramide-3 (Phytosphingosine:n-C24:0OH) → 0.01 1,2-Diacyl-sn-glycerol + 0.01 Inositol phosphorylceramide, ceramide-3 (24C), yeast-specific in the cytoplasm. Inositol phosphorylceramide synthase (ceramide-3, 24C), yeast-specific (EC 1.14.19.17), encoded by YALI1_D08000g. MetaNetX MNXR144669.
- GDP-alpha-D-mannose + 0.01 Inositol phosphorylceramide, ceramide-3 (24C), yeast-specific → H+_p+1 + GDP + 0.01 mannosylinositol phosphorylceramide C (C24) in the cytoplasm. mannose-inositol phosphorylceramide synthase (ceramide-3, 24C), yeast-specific, encoded by YALI1_F10633g and YALI1_F21567g. MetaNetX MNXR144657.
- 0.01 1-phosphatidyl-1D-myo-inositol + Ceramide-3 (Phytosphingosine:n-C26:0OH) → 0.01 1,2-Diacyl-sn-glycerol + 0.01 Inositol phosphorylceramide, ceramide-3 (26C), yeast-specific in the cytoplasm. Inositol phosphorylceramide synthase (ceramide-3, 26C), yeast-specific (EC 1.14.19.17), encoded by YALI1_D08000g. MetaNetX MNXR144668.
- GDP-alpha-D-mannose + 0.01 Inositol phosphorylceramide, ceramide-3 (26C), yeast-specific → H+_p+1 + GDP + 0.01 mannosylinositol phosphorylceramide C (C26) in the cytoplasm. mannose-inositol phosphorylceramide synthase (ceramide-3, 26C), yeast-specific, encoded by YALI1_F10633g and YALI1_F21567g. MetaNetX MNXR144656.